Novobiocin biosynthesis - Rhizobium sp. N1341
KEGG pathway rhn00401
Organism: Rhizobium sp. N1341 (Prokaryotes > Bacteria > Alphaproteobacteria > Rhizobium)
Genes are placed on KEGG's reference pathway by orthology. The organism may not use every step.
Class: Metabolism > Biosynthesis of other secondary metabolites

[Reactions]
- L-Tyrosine <=> 3-(4-Hydroxyphenyl)pyruvate. L-Tyrosine + 2-Oxoglutarate <=> 3-(4-Hydroxyphenyl)pyruvate + L-Glutamate (R00734, EC 2.6.1.1, 2.6.1.57, 2.6.1.9). Catalysed by aspartate aminotransferase: AMJ98_CH02031; histidinol-phosphate aminotransferase: AMJ98_CH01370, hisC-1 (AMJ98_CH04034), hisC-2 (AMJ98_CH04238), hisC-3 (AMJ98_PC00285); aromatic-amino-acid transaminase: AMJ98_PE00365.
- Prephenate => 3-(4-Hydroxyphenyl)pyruvate. Prephenate + NAD+ <=> 3-(4-Hydroxyphenyl)pyruvate + CO2 + NADH + H+ (R01728, EC 1.3.1.12). Catalysed by cyclohexadieny/prephenate dehydrogenase: tyrC (AMJ98_CH04033).

[Other genes on the map]
- aatA-1 (AMJ98_CH03153): aspartate aminotransferase
- aatA-2 (AMJ98_PB00254): aspartate aminotransferase
